One subsystem of GCA_900475675.1 (dienerlab/2026_strain_course), a genome-scale metabolic model of an organism or community that the file does not name: 5 reactions and 2 genes.

reaction | equation | compartment | EC | gene rule | PMID
alpha-D-Glucose 1-phosphate 1,6-phosphomutase | Glucose-1-phosphate <-> D-glucose-6-phosphate | cytosol | 5.4.2.2 | LS483403_1_834 | -
D-Ribose 1,5-phosphomutase | Ribose 1-phosphate <-> ribose-5-phosphate | cytosol | 5.4.2.7 | LS483403_1_657 or LS483403_1_834 | -
alpha-D-Hexose 1-phosphate 1,6-phosphomutase | alpha-D-Hexose 1-phosphate <-> alpha-D-Hexose 6-phosphate | cytosol | 5.4.2.2 | LS483403_1_834 | -
alpha-D-glucose 1,6-phosphomutase | Glucose-1-phosphate <-> beta-D-Glucose 6-phosphate | cytosol | 5.4.2.2 | LS483403_1_834 | -
D-Ribose 1,5-phosphomutase | Ribose 1-phosphate <-> alpha-D-Ribose 5-phosphate | cytosol | 5.4.2.7 | LS483403_1_657 or LS483403_1_834 | -

Genes: LS483403_1_834, LS483403_1_657

Subsystem: CDP-6-deoxy-D-gulose biosynthesis